A KEGG organism pathway
Organism: Streptococcus suis JS14 (serotype 14) (Prokaryotes > Bacteria > Bacilli > Streptococcus)
The steps and any description are KEGG's general ones. This genome's genes are matched to them by orthology.

Genes:
* rpoB (SSUJS14_0121): DNA-directed RNA polymerase subunit beta [K03043; EC 2.7.7.6]
* rpoC (SSUJS14_0122): DNA-directed RNA polymerase beta' chain [K03046; EC 2.7.7.6]
* SSUJS14_0096: DNA-directed RNA polymerase subunit alpha [K03040; EC 2.7.7.6]
* SSUJS14_0390: DNA-directed RNA polymerase subunit omega [K03060; EC 2.7.7.6]
* SSUJS14_0318: DNA-directed RNA polymerase subunit delta [K03048]

The pathway described above: RNA polymerase - Streptococcus suis JS14 (serotype 14)
KEGG pathway sui03020
Class: Genetic Information Processing > Transcription
